One subsystem of EaedisUSNM41457 (maureencarey/paradigm), a genome-scale metabolic model of an organism or community that the file does not name: 3 reactions and 2 genes.
The model file names no subsystems; reactions are grouped by the subsystem or pathway that their identifiers have in BiGG, VMH, KEGG or MetaCyc, so a group may be only a fragment of its pathway.

- Dolichyl phosphate D mannose → Dolichol phosphate C15H27O4P + H+ + Mannan in the cytoplasm. Dolichyl phosphate mannose  protein mannosyltransferase  endoplasmic reticular, encoded by (EDEG_05086-t26_1-p1 and EDEG_05086-t26_1-p1) or EDEG_05086-t26_1-p1.
- GDP-D-mannose [cytoplasm] + alpha D mannosyl 2 beta D mannosyl diacetylchitobiosyldiphosphodolichol [golgi apparatus] → GDP [cytoplasm] + H+ [cytoplasm] + alpha D mannosyl 3 beta D mannosyl diacetylchitodiphosphodolichol [golgi apparatus]. Glycolipid 1 2 alpha D mannosyltransferase  Golgi apparatus (EC 2.4.1.131), encoded by EDEG_03075-t26_1-p1.
- GDP-D-mannose [cytoplasm] + alpha D mannosyl 3 beta D mannosyl diacetylchitodiphosphodolichol [golgi apparatus] → GDP [cytoplasm] + H+ [cytoplasm] + alpha D Mannosyl 4 beta D mannosyl diacetylchitobiosyldiphosphodolichol [golgi apparatus]. Glycolipid 1 2 alpha D mannosyltransferase  Golgi apparatus (EC 2.4.1.131), encoded by EDEG_03075-t26_1-p1.

Genes: EDEG_03075-t26_1-p1, EDEG_05086-t26_1-p1

Subsystem: Glycoprotein Metabolism